One subsystem of 1_base (AuReMe/MeneVal), a genome-scale metabolic model of an organism or community that the file does not name: 12 reactions and 31 genes.

- D-sedoheptulose 7-phosphate + D-glyceraldehyde 3-phosphate ⇌ D-ribose 5-phosphate + D-xylulose 5-phosphate in the cytosol. Transketolase 1, encoded by (c2990) or (c4759) or (c3520) or (c4759 and c2990).
- D-ribose 5-phosphate ⇌ D-ribulose 5-phosphate in the cytosol. Ribose 5-phosphate isomerase A, encoded by (c3495) or (c5096).
- D-ribulose 5-phosphate ⇌ D-xylulose 5-phosphate in the cytosol. Ribulose-phosphate 3-epimerase, encoded by (c4156) or (c5091).
- 2-phospho-D-glycerate ⇌ H2O + phosphoenolpyruvate in the cytosol. Enolase, encoded by (c1971) or (c3344) or (c4920).
- H+ + phosphoenolpyruvate + ADP → pyruvate + ATP in the cytosol. Pyruvate kinase I, encoded by (c2268) or (c2071).
- 2-phospho-D-glycerate ⇌ 3-phospho-D-glycerate in the cytosol. Probable phosphoglycerate mutase 2, encoded by (c4438) or (c0831) or (c5482).
- 3-phospho-D-glycerate + ATP ⇌ 3-phospho-D-glyceroyl phosphate + ADP in the cytosol. Phosphoglycerate kinase, encoded by c3504.
- D-glyceraldehyde 3-phosphate + phosphate + NAD+ ⇌ H+ + 3-phospho-D-glyceroyl phosphate + NADH in the cytosol. Glyceraldehyde 3-phosphate dehydrogenase A, encoded by (c2184) or (c1843).
- ATP + acetate ⇌ ADP + acetyl phosphate in the cytosol. Acetate kinase, encoded by (c4530) or (c2838).
- D-glucopyranose + ATP → D-glucopyranose 6-phosphate + ADP + H+ in the cytosol. Glucokinase, encoded by (c1394) or (c1657) or (c2927) or (c3976) or (c1658) or (c0751) or (c1985).
- D-glucopyranose 6-phosphate ⇌ β-D-fructofuranose 6-phosphate in the cytosol. Glucose-6-phosphate isomerase, encoded by c4991.
- D-sedoheptulose 7-phosphate + D-glyceraldehyde 3-phosphate ⇌ β-D-fructofuranose 6-phosphate + D-erythrose 4-phosphate in the cytosol. Transaldolase B, encoded by (c2989) or (c0012) or (c0910).

Genes: c2990, c4759, c3520, c1971, c3344, c4920, c4438, c0831, c5482, c4530, c2838, c2184, c1843, c1394, c1657, c2927, c3976, c1658, c0751, c1985, c2268, c2071, c4991, c3504, c3495, c5096, c4156, c5091, c2989, c0012, c0910

Subsystem: Bifidobacterium shunt